Lipopolysaccharide biosynthesis - Roseateles sp. MS654
KEGG pathway roj00540
Organism: Roseateles sp. MS654 (Prokaryotes > Bacteria > Betaproteobacteria > Roseateles)
Projected from a reference pathway through KEGG orthologs, so not all of it need apply to this organism.
Only part of this genome's gene assignments is listed here.
Class: Metabolism > Glycan biosynthesis and metabolism

Reactions
UDP-N-acetyl-alpha-D-glucosamine => UDP-3-O-(3-hydroxytetradecanoyl)-N-acetylglucosamine. (3R)-3-Hydroxytetradecanoyl-[acyl-carrier protein] + UDP-N-acetyl-alpha-D-glucosamine <=> Acyl-carrier protein + UDP-3-O-(3-hydroxytetradecanoyl)-N-acetylglucosamine (R04567, EC 2.3.1.129). Catalysed by UDP-N-acetylglucosamine acyltransferase: lpxA (ACO228_10315).
UDP-3-O-(3-hydroxytetradecanoyl)-N-acetylglucosamine => UDP-3-O-(3-hydroxytetradecanoyl)-D-glucosamine. UDP-3-O-(3-hydroxytetradecanoyl)-N-acetylglucosamine + H2O <=> UDP-3-O-(3-hydroxytetradecanoyl)-D-glucosamine + Acetate (R04587, EC 3.5.1.108). Catalysed by UDP-3-O-[3-hydroxymyristoyl] N-acetylglucosamine deacetylase: lpxC (ACO228_12360).
UDP-2,3-bis(3-hydroxytetradecanoyl)glucosamine + Lipid X => Lipid A disaccharide. UDP-2,3-bis(3-hydroxytetradecanoyl)glucosamine + Lipid X <=> UDP + Lipid A disaccharide (R04606, EC 2.4.1.182). Catalysed by lipid-A-disaccharide synthase: lpxB (ACO228_10310).
Lipid A disaccharide => 2,3,2'3'-Tetrakis(3-hydroxytetradecanoyl)-D-glucosaminyl-1,6-beta-D-glucosamine 1,4'-bisphosphate. ATP + Lipid A disaccharide <=> ADP + 2,3,2'3'-Tetrakis(3-hydroxytetradecanoyl)-D-glucosaminyl-1,6-beta-D-glucosamine 1,4'-bisphosphate (R04657, EC 2.7.1.130). Catalysed by tetraacyldisaccharide 4'-kinase: lpxK (ACO228_02885).
1-Dephospho-KDO2-lipid A => 1-PEtN-KDO2-lipid A. Phosphatidylethanolamine + 1-Dephospho-KDO2-lipid A <=> Diacylglycerol + 1-PEtN-KDO2-lipid A (R12202, EC 2.7.8.43). Catalysed by lipid A ethanolaminephosphotransferase: ACO228_10195.
KDO2-lipid A => KDO2-lipid A 1-(2-aminoethyl diphosphate). Phosphatidylethanolamine + KDO2-lipid A <=> Diacylglycerol + KDO2-lipid A 1-(2-aminoethyl diphosphate) (R11555, EC 2.7.8.43). Catalysed by lipid A ethanolaminephosphotransferase: ACO228_10195.
KDO2-lipid A 1-(2-aminoethyl diphosphate) => KDO2-lipid A 1,4'-bis(2-aminoethyl diphosphate). Phosphatidylethanolamine + KDO2-lipid A 1-(2-aminoethyl diphosphate) <=> Diacylglycerol + KDO2-lipid A 1,4'-bis(2-aminoethyl diphosphate) (R11557, EC 2.7.8.43). Catalysed by lipid A ethanolaminephosphotransferase: ACO228_10195.
